Nitrogen metabolism in Acidithiobacillus ferrooxidans (strain ATCC 23270 / DSM 14882 / NCIB 8455)
Subsystem of Path2Models BMID000000141497, a genome-scale metabolic model of Acidithiobacillus ferrooxidans (strain ATCC 23270 / DSM 14882 / NCIB 8455). It holds 10 reactions and 20 genes.
The model assigns no subsystems; reactions are grouped by the KEGG pathway of their KEGG reaction, so a group may be only a fragment of its pathway. Arrows are two-way because the pipeline did not curate directions.

1. L-Glutamate:ammonia ligase (ADP-forming) (MNXR32767_i), EC 6.3.1.2
   H(+) + L-glutamine zwitterion + ADP + phosphate <-> NH4(+) + ATP + L-glutamate  (intracellular)
   Genes: glnA or MetaCyc_GH3S_466_MONOMER

2. L-Glutamate:NADP+ oxidoreductase (transaminating) (MNXR31609_i), EC 1.4.1.13
   H(+) + 2-oxoglutarate + L-glutamine zwitterion + NADPH <-> NADP(+) + 2 L-glutamate  (intracellular)
   Genes: AFE_RS03455 or gltB or AFE_RS09345 or asnB or MetaCyc_GH3S_729_MONOMER or MetaCyc_GH3S_730_MONOMER

3. L-glutamate:NAD+ oxidoreductase (transaminating) (MNXR31608_i), EC 1.4.1.14
   H(+) + NADH(2-) + 2-oxoglutarate + L-glutamine zwitterion <-> NAD(+) + 2 L-glutamate  (intracellular)
   Genes: AFE_RS03455 or gltB or AFE_RS09345 or asnB

4. L-glutamate:NAD+ oxidoreductase (deaminating) (MNXR32818_i), EC 1.4.1.2, 1.4.1.3, 1.4.1.4
   H2O + NAD(+) + L-glutamate <-> H(+) + NADH(2-) + NH4(+) + 2-oxoglutarate  (intracellular)
   Genes: AFE_RS03455 or gltB or AFE_RS09345

5. L-Glutamate:NADP+ oxidoreductase (deaminating) (MNXR33333_i), EC 1.4.1.13, 1.4.1.2, 1.4.1.3, 1.4.1.4
   H2O + NADP(+) + L-glutamate <-> H(+) + NH4(+) + 2-oxoglutarate + NADPH  (intracellular)
   Genes: AFE_RS03455 or gltB or AFE_RS09345 or MetaCyc_GH3S_729_MONOMER or MetaCyc_GH3S_730_MONOMER

6. reduced ferredoxin:dinitrogen oxidoreductase (ATP-hydrolysing) (MNXR56267_i), EC 1.18.6.1
   8 H(+) + 8 reduced ferredoxin + 16 H2O + 16 ATP + dinitrogen <-> 2 NH4(+) + 8 oxidized ferredoxin + 16 ADP + 16 phosphate + H2  (intracellular)
   Genes: nifW or nifK or nifD or nifH or MetaCyc_GH3S_1516_MONOMER or MetaCyc_GH3S_1517_MONOMER or MetaCyc_GH3S_1518_MONOMER

7. Nitrile aminohydrolase (MNXR14622_i), EC 3.5.5.1, 3.5.5.2, 3.5.5.5, 3.5.5.7
   2 H2O + a nitrile <-> NH4(+) + fatty acid anion  (intracellular)
   Genes: AFE_RS02590

8. Reduced flavodoxin:dinitrogen oxidoreductase (ATP-hydrolysing) (MNXR59798_i), EC 1.19.6.1
   H2O + ATP + 6 a reduced flavodoxin + dinitrogen <-> 2 NH4(+) + 6 an oxidized flavodoxin + ADP + phosphate  (intracellular)
   Genes: nifK or nifD or nifH or nifW

9. ammonia:NAD+ oxidoreductase (MNXR7368_i), EC 1.7.1.10, 1.7.99.1
   2 H(+) + NADH(2-) + hydroxylamine <-> NH4(+) + H2O + NAD(+)  (intracellular)
   Genes: MetaCyc_GH3S_1653_MONOMER

10. carbonate hydro-lyase (carbon-dioxide-forming) (MNXR2856_i), EC 1.6.5.4, 4.2.1.1
   H(+) + bicarbonate <-> CO(2) + H2O  (intracellular)
   Genes: AFE_RS01360 or MetaCyc_GH3S_287_MONOMER or MetaCyc_GH3S_1684_MONOMER